Drug metabolism in Escherichia coli KTE132
Subsystem of AGORA2 Escherichia coli KTE132, a genome-scale metabolic model of Escherichia coli KTE132, version 2.01. It holds 185 reactions and 4 genes.

reaction | equation | compartment | EC | gene rule | PMID
1HIBUP_S_GLCAASE: 1-hydroxy S-ibuprofen beta-glucuronidase | 1-hydroxy S-ibuprofen-glucuronide + H2O -> 1-hydroxy S-ibuprofen + D-glucuronate + H+ | cytosol | - | 1182716.3.2355_56.peg | -
1HMDGLUC_GLCAASE: 1-OH-midazolam-glucuronide beta-glucuronidase | 1-OH-midazolam-glucuronide + H2O -> 1-OH-midazolam + D-glucuronate | cytosol | - | 1182716.3.2355_56.peg | -
2HATVACIDGLUC_GLCAASE: 2-hydroxy-atorvastatin-acyl-glucuronide beta-glucuronidase | 2-hydroxy-atorvastatin-acyl-glucuronide + H2O -> 2-hydroxy-atorvastatin-acid / ortho-hydroxy-atorvastatin acid + D-glucuronate + H+ | cytosol | - | 1182716.3.2355_56.peg | -
2HATVLACGLUC_GLCAASE: 2-hydroxy-atorvastatin-lactone-glucuronide beta-glucuronidase | 2-hydroxy-atorvastatin-lactone-glucuronide + H2O -> 2-hydroxy-atorvastatin-lactone / ortho-hydroxy-atorvastatin lactone + D-glucuronate | cytosol | - | 1182716.3.2355_56.peg | -
2HIBUP_S_GLCAASE: 2-hydroxy-S-ibuprofen beta-glucuronidase | 2-hydroxy S-ibuprofen-glucuronide + H2O -> 2-hydroxy-S-ibuprofen + D-glucuronate + H+ | cytosol | - | 1182716.3.2355_56.peg | -
2OH_CBZ_GLC_GLCAASE: 2-Hydroxy Carbamazepine Glucuronide beta-glucuronidase | 2-Hydroxy Carbamazepine Glucuronide + H2O -> 2-Hydroxycarbamazepine + D-glucuronate | cytosol | - | 1182716.3.2355_56.peg | -
2OH_MTZ_GLC_GLCAASE: 2-Hydroxymetronidazole Glucuronide beta-glucuronidase | 2-Hydroxymetronidazole Glucuronide + H2O -> 2-Hydroxymetronidazole + D-glucuronate | cytosol | - | 1182716.3.2355_56.peg | -
3HIBUP_S_GLCAASE: 3-hydroxy S-ibuprofen beta-glucuronidase | 3-hydroxy S-ibuprofen-glucuronide + H2O -> 3-hydroxy S-ibuprofen + D-glucuronate + H+ | cytosol | - | 1182716.3.2355_56.peg | -
3OH_CBZ_GLC_GLCAASE: 3-Hydroxy Carbamazepine Glucuronide beta-glucuronidase | 3-Hydroxy Carbamazepine Glucuronide + H2O -> 3-Hydroxycarbamazepine + D-glucuronate | cytosol | - | 1182716.3.2355_56.peg | -
3OH_DLOR_GLC_GLCAASE: 3-Hydroxydesloratadine Glucuronide beta-glucuronidase | 3-Hydroxydesloratadine Glucuronide + H2O -> 3-Hydroxydesloratadine + D-glucuronate | cytosol | - | 1182716.3.2355_56.peg | -
3OH_MDEA_GLC_GLCAASE: 3-Hydroxy N-Desethylamiodarone Glucuronide (3-Hydroxy_MDEA_Glc) (M15) beta-glucuronidase | 3-Hydroxy N-Desethylamiodarone Glucuronide (3-Hydroxy_MDEA_Glc) (M15) + H2O -> 3-Hydroxy N-Desethylamiodarone (3-Hydroxy_MDEA) (M8) + D-glucuronate | cytosol | - | 1182716.3.2355_56.peg | -
3OH_MXN_GLC_GLCAASE: 3-Hydroxymorphinan O-Glucuronide beta-glucuronidase | 3-Hydroxymorphinan O-Glucuronide + H2O -> 3-Hydroxymorphinan + D-glucuronate | cytosol | - | 1182716.3.2355_56.peg | -
4DH_TPNO_1GLC_GLCAASE: 4-Dehydroxytempol 1-O-Glucuronide beta-glucuronidase | 4-Dehydroxytempol 1-O-Glucuronide + H2O -> 4-Dehydroxytempol + D-glucuronate + H+ | cytosol | - | 1182716.3.2355_56.peg | -
4HMDGLUC_GLCAASE: 4-OH-midazolam-glucuronide beta-glucuronidase | 4-OH-midazolam-glucuronide + H2O -> 4-OH-midazolam + D-glucuronate | cytosol | - | 1182716.3.2355_56.peg | -
4OH_DCF_GLC_GLCAASE: 4-Hydroxydiclofenac Glucuronide beta-glucuronidase | 4-Hydroxydiclofenac Glucuronide + H2O -> 4-Hydroxydiclofenac + D-glucuronate + H+ | cytosol | - | 1182716.3.2355_56.peg | -
4OH_KP_GLC_GLCAASE: 4-Hydroxybenzyl Ketoprofen Glucuronide beta-glucuronidase | 4-Hydroxybenzyl Ketoprofen Glucuronide + H2O -> 4-Hydroxybenzyl Ketoprofen + D-glucuronate + H+ | cytosol | - | 1182716.3.2355_56.peg | -
4OH_LEVOLE_GLC_GLCAASE: 4-Hydroxy Levamisole Glucuronide beta-glucuronidase | 4-Hydroxy Levamisole Glucuronide + H2O -> 4-Hydroxy Levamisole (M1) + D-glucuronate | cytosol | - | 1182716.3.2355_56.peg | -
4OH_METH_GLC_GLCAASE: 4-Hydroxymethamphetamine Glucuronide beta-glucuronidase | 4-Hydroxymethamphetamine Glucuronide + H2O -> 4-Hydroxymethamphetamine + D-glucuronate + H+ | cytosol | - | 1182716.3.2355_56.peg | -
4OH_PROPL_GLC_GLCAASE: 4-Hydroxypropranolol Glucuronide beta-glucuronidase | 4-Hydroxypropranolol Glucuronide + H2O -> 4-Hydroxypropanolol + D-glucuronate | cytosol | - | 1182716.3.2355_56.peg | -
4OH_TRZ_GLC_GLCAASE: 4-Hydroxy Triazolam Glucuronide beta-glucuronidase | 4-Hydroxy Triazolam Glucuronide + H2O -> 4-Hydroxytriazolam + D-glucuronate | cytosol | - | 1182716.3.2355_56.peg | -
4OH_VCZ_GLC_GLCAASE: 4-Hydroxyvoriconazole Glucuronide beta-glucuronidase | 4-Hydroxyvoriconazole Glucuronide + H2O -> 4-Hydroxyvoriconazole + D-glucuronate + H+ | cytosol | - | 1182716.3.2355_56.peg | -
56DFURADH: Dihydrouracil Dehydrogenase (NADP) (5,6-dihydro-fluorouracil) | 5,6-Dihydro-5-fluorouracil + NADP+ <-> 5-Fluorouracil + H+ + NADPH | cytosol | - | 1182716.3.3049_36.peg | -
5OHFVSGLU_GLCAASE: 5-hydroxy-fluvastatin-glucuronide beta-glucuronidase | 5-hydroxy-fluvastatin-glucuronide + H2O -> 5-hydroxy-fluvastatin + D-glucuronate | cytosol | - | 1182716.3.2355_56.peg | -
5OH_SULFP_GLC_GLCAASE: 5-Hydroxy-Sulfapyridine-O-Glucuronide beta-glucuronidase | 5-Hydroxy-Sulfapyridine-O-Glucuronide + H2O -> 5-Hydroxy-Sulfapyridine + D-glucuronate + H+ | cytosol | - | 1182716.3.2355_56.peg | -
6BHGLZGLC_GLCAASE: 6-beta-OH-gliclazide-glucuronide beta-glucuronidase | 6-beta-OH-gliclazide-glucuronide + H2O -> 6-beta-OH-gliclazide + D-glucuronate | cytosol | - | 1182716.3.2355_56.peg | -
6OHFVSGLU_GLCAASE: 6-hydroxy-fluvastatin-glucuronide beta-glucuronidase | 6-hydroxy-fluvastatin-glucuronide + H2O -> 6-hydroxy-fluvastatin + D-glucuronate | cytosol | - | 1182716.3.2355_56.peg | -
7BHGLZ_GLCAASE: 7-beta-OH-gliclazide beta-glucuronidase | 7-beta-OH-gliclazide-glucuronide + H2O -> 7-beta-OH-gliclazide + D-glucuronate | cytosol | - | 1182716.3.2355_56.peg | -
7OH_EFV_GLC_GLCAASE: 7-hydroxy-Efavirenz Glucuronide beta-glucuronidase | 7-hydroxy-Efavirenz Glucuronide + H2O -> 7-hydroxy-Efavirenz + D-glucuronate + H+ | cytosol | - | 1182716.3.2355_56.peg | -
814DIOH_EFV_GLC_GLCAASE: 8 14-Dihydroxyefavirenz Glucuronide beta-glucuronidase | 8,14-Dihydroxyefavirenz Glucuronide + H2O -> 8,14-Dihydroxyefavirenz + D-glucuronate + H+ | cytosol | - | 1182716.3.2355_56.peg | -
8OH_EFV_GLC_GLCAASE: 8-hydroxy-Efavirenz Glucuronide beta-glucuronidase | 8-hydroxy-Efavirenz Glucuronide + H2O -> 8-hydroxy-Efavirenz + D-glucuronate + H+ | cytosol | - | 1182716.3.2355_56.peg | -
AC5ASAc: 5-aminosalicylic acid acetylation | 5-Aminosalicylic Acid (Mesalamine) + Acetyl-CoA -> N-Acetyl-5-Aminosalicylic Acid + CoA | cytosol | - | 1182716.3.2229_48.peg | -
ACMPGLU_GLCAASE: Acetaminophen glucuronide beta-glucuronidase | Acetaminophen glucuronide + H2O -> acetaminophen/ paracetamol + D-glucuronate | cytosol | - | 1182716.3.2355_56.peg | -
ACMP_GLC_GLCAASE: Acetaminophen Glucuronide beta-glucuronidase | Acetaminophen Glucuronide + H2O -> acetaminophen/ paracetamol + D-glucuronate | cytosol | - | 1182716.3.2355_56.peg | -
AC_AMN_B_GLY_GLC_GLCAASE: Acetyl 4-Aminobenzoylglycine Glucuronide beta-glucuronidase | Acetyl 4-Aminobenzoylglycine Glucuronide + H2O -> Acetyl 4-Aminobenzoylglycine + D-glucuronate | cytosol | - | 1182716.3.2355_56.peg | -
ALKP_R788epp: Glycerone Phosphate Phosphohydrolase (Fostamatinib), periplasmatic | O2 [periplasm] + R788 (Fostamatinib) [periplasm] -> CO2 [periplasm] + H+ [cytosol] + phosphate [cytosol] + R406 [periplasm] | several | - | - | -
ALPZ_4OH_GLC_GLCAASE: 4-Hydroxyalprazolam Glucuronide beta-glucuronidase | 4-Hydroxyalprazolam Glucuronide + H2O -> 4-Hydroxyalprazolam + D-glucuronate | cytosol | - | 1182716.3.2355_56.peg | -
ALPZ_AOH_GLC_GLCAASE: Alpha-Hydroxyalprazolam Glucuronide beta-glucuronidase | Alpha-Hydroxyalprazolam Glucuronide + H2O -> Alpha-Hydroxyalprazolam + D-glucuronate | cytosol | - | 1182716.3.2355_56.peg | -
AM14_GLC_GLCAASE: Desmethylalfentanil Glucuronide (AM14 Glucuronide) beta-glucuronidase | Desmethylalfentanil Glucuronide (AM14 Glucuronide) + H2O -> Desmethylalfentanil (AM14) + D-glucuronate + H+ | cytosol | - | 1182716.3.2355_56.peg | -
AM1CGLC_GLCAASE: AM1c-glucuronide (cyclosporine) beta-glucuronidase | AM1c-glucuronide (cyclosporine) + H2O -> AM1c (cyclosporine) + D-glucuronate | cytosol | - | 1182716.3.2355_56.peg | -
AM5_GLC_GLCAASE: N-(4-Hydroxyphenyl)Propanamide Glucuronide (AM5 Glucuronide) beta-glucuronidase | N-(4-Hydroxyphenyl)Propanamide Glucuronide (AM5 Glucuronide) + H2O -> N-(4-Hydroxyphenyl)Propanamide (AM5) + D-glucuronate + H+ | cytosol | - | 1182716.3.2355_56.peg | -
AM6_GLC_GLCAASE: Desmethylnoralfentanil Glucuronide (AM6 Glucuronide) beta-glucuronidase | Desmethylnoralfentanil Glucuronide (AM6 Glucuronide) + H2O -> Desmethylnoralfentanil (AM6) + D-glucuronate + H+ | cytosol | - | 1182716.3.2355_56.peg | -
AMIO_C_GLC_GLCAASE: Carboxylamiodarone Glucuronide (M19) beta-glucuronidase | Carboxylamiodarone Glucuronide (M19) + H2O -> Carboxylamiodarone (M12) + D-glucuronate + H+ | cytosol | - | 1182716.3.2355_56.peg | -
AMIO_GLC_GLCAASE: Amiodarone Glucuronide (M16) beta-glucuronidase | Amiodarone Glucuronide (M16) + H2O -> Amiodarone + D-glucuronate + H+ | cytosol | - | 1182716.3.2355_56.peg | -
AMNTD_M6_GLC_GLCAASE: Amantadine M6 Glucuronide beta-glucuronidase | Amantadine M6 Glucuronide + H2O -> Oxidation Product Of M3 M6 + D-glucuronate | cytosol | - | 1182716.3.2355_56.peg | -
AMN_B_GLY_GLC_GLCAASE: 4-Aminobenzoylglycine Glucuronide beta-glucuronidase | 4-Aminobenzoylglycine Glucuronide + H2O -> 4-Aminobenzoylglycine + D-glucuronate | cytosol | - | 1182716.3.2355_56.peg | -
ATVACYLGLUC_GLCAASE: atorvastatin-acyl-glucuronide / G2 beta-glucuronidase | atorvastatin-acyl-glucuronide / G2 -> atorvastatin-lactone + D-glucuronate | cytosol | - | 1182716.3.2355_56.peg | -
ATVETHGLUC_GLCAASE: atorvastatin-ether-glucuronide -G1 beta-glucuronidase | atorvastatin-ether-glucuronide -G1 + 2 H2O -> atorvastatin-acid + 2 D-glucuronate | cytosol | - | 1182716.3.2355_56.peg | -
ATVLACGLUC_GLCAASE: atorvastatin-lactone-ether-glucuronide / G3 beta-glucuronidase | atorvastatin-lactone-ether-glucuronide / G3 + H2O -> atorvastatin-lactone + D-glucuronate | cytosol | - | 1182716.3.2355_56.peg | -
BHPM_GLC_GLCAASE: Bis-(P-Hydroxy-Phenyl)-Pyridyl-2-Methane Glucuronide beta-glucuronidase | Bis-(P-Hydroxy-Phenyl)-Pyridyl-2-Methane Glucuronide + H2O -> (Bis-(P-Hydroxyphenyl)-Pyridyl-2-Methane + D-glucuronate + H+ | cytosol | - | 1182716.3.2355_56.peg | -
BILR_M10_GLCAASE: BILR M10 beta-glucuronidase | BILR M10 + H2O -> BILR 355 + D-glucuronate + H+ | cytosol | - | 1182716.3.2355_56.peg | -
BILR_M12_GLCAASE: BILR M12 beta-glucuronidase | BILR M12 + H2O -> BILR M7 + D-glucuronate + H+ | cytosol | - | 1182716.3.2355_56.peg | -
BILR_M15_GLCAASE: BILR M15 beta-glucuronidase | BILR M15 + H2O -> BILR M14 + D-glucuronate + H+ | cytosol | - | 1182716.3.2355_56.peg | -
BILR_M16_GLCAASE: BILR M16 beta-glucuronidase | BILR M16 + H2O -> BILR 355 + D-glucuronate + H+ | cytosol | - | 1182716.3.2355_56.peg | -
BSN_GLC_GLCAASE: Bosentan Glucuronide beta-glucuronidase | Bosentan Glucuronide + H2O -> Bosentan + D-glucuronate + H+ | cytosol | - | 1182716.3.2355_56.peg | -
BZ_GLC_GLCAASE: Benzoic Acid Glucuronide beta-glucuronidase | Benzoic Acid Glucuronide + H2O -> benzoate + D-glucuronate + H+ | cytosol | - | 1182716.3.2355_56.peg | -
CAP_NRepp: Chloramphenicol Microbiota nitroreduction, periplasmatic | Chloramphenicol [periplasm] + H+ [cytosol] + NADPH [cytosol] <-> H2O [cytosol] + NADP+ [cytosol] + Nitrosochloramphenicol [periplasm] | several | - | - | -
CARIBUP_S_GLCAASE: S-carboxy ibuprofen beta-glucuronidase | S-carboxy ibuprofen glucuronide + H2O -> S-carboxy ibuprofen + D-glucuronate + H+ | cytosol | - | 1182716.3.2355_56.peg | -
CBZ_GLC_GLCAASE: Carbamazepine Glucuronide beta-glucuronidase | Carbamazepine Glucuronide + H2O -> Carbamazepine + D-glucuronate | cytosol | - | 1182716.3.2355_56.peg | -
CCOuqpp: Cytochrome Cbb3 oxidase (Ubiquinol), periplasmatic | 4 H+ [cytosol] + 0.5 O2 [cytosol] + Ubiquinol-8 [cytosol] -> H2O [cytosol] + 4 H+ [periplasm] + Ubiquinone-8 [cytosol] | several | - | - | -
CD6168_GLC_GLCAASE: CD6168 Glucuronide beta-glucuronidase | CD6168 Glucuronide + H2O -> CD6168 + D-glucuronate + 2 H+ | cytosol | - | 1182716.3.2355_56.peg | -
CHLPHNCL_GLC_GLCAASE: Chloramphenicol 3-Glucuronide beta-glucuronidase | Chloramphenicol 3-Glucuronide + H2O -> Chloramphenicol + D-glucuronate | cytosol | - | 1182716.3.2355_56.peg | -
CLCXB_C_GLC_GLCAASE: Carboxycelecoxib Glucuronide beta-glucuronidase | Carboxycelecoxib Glucuronide + H2O -> Carboxycelecoxib + D-glucuronate + H+ | cytosol | - | 1182716.3.2355_56.peg | -
CLCXB_GLC_GLCAASE: Celecoxib Glucuronide beta-glucuronidase | Celecoxib Glucuronide + H2O -> Celecoxib + D-glucuronate | cytosol | - | 1182716.3.2355_56.peg | -
CLOBI_GLC_GLCAASE: Clopidogrel Acyl-Beta-D-Glucuronide beta-glucuronidase | Clopidogrel Acyl-Beta-D-Glucuronide + H2O -> Clopidogrel Carboxylic Acid + D-glucuronate | cytosol | - | 1182716.3.2355_56.peg | -
CVM1GLUC_GLCAASE: cerivastatin-M1-glucuronide beta-glucuronidase | cerivastatin-M1-glucuronide + H2O -> cerivastatin-M1 + D-glucuronate | cytosol | - | 1182716.3.2355_56.peg | -
CVM23GLUC_GLCAASE: cerivastatin-M23-glucuronide beta-glucuronidase | cerivastatin-M23-glucuronide + H2O -> cerivastatin-M23 + D-glucuronate | cytosol | - | 1182716.3.2355_56.peg | -
CZP_NRepp: Clonazepam Microbiota nitroreduction, periplasmatic | Clonazepam [periplasm] + 3 H+ [cytosol] + 3 NADPH [cytosol] <-> 7-Aminoclonazepam [periplasm] + 2 H2O [cytosol] + 3 NADP+ [cytosol] | several | - | - | -
DAA_GLC_GLCAASE: Deaminated Amiodarone Glucuronide (M14) beta-glucuronidase | Deaminated Amiodarone Glucuronide (M14) + H2O -> Deaminated Amiodarone (M5) + D-glucuronate | cytosol | - | 1182716.3.2355_56.peg | -
DCF_GLC_GLCAASE: Diclofenac Acyl Glucuronide beta-glucuronidase | Diclofenac Acyl Glucuronide + H2O -> Diclofenac + D-glucuronate + H+ | cytosol | - | 1182716.3.2355_56.peg | -
DDEA_GLC_GLCAASE: Di-N-Desethylamiodarone Glucuronide Conjugate (DDEA_Glc) beta-glucuronidase | Di-N-Desethylamiodarone Glucuronide Conjugate (DDEA_Glc) + H2O -> Di-N-Desethylamiodarone (DDEA) + D-glucuronate | cytosol | - | 1182716.3.2355_56.peg | -
DES_ASTZL_GLC_GLCAASE: Desmethylastemozole Glucuronide beta-glucuronidase | Desmethylastemozole Glucuronide + H2O -> Desmethylastemizole + D-glucuronate | cytosol | - | 1182716.3.2355_56.peg | -
DIGOXIN_GLC_GLCAASE: Digoxin 16-Glucuronide beta-glucuronidase | Digoxin 16-Glucuronide + H2O -> Digoxin + D-glucuronate + H+ | cytosol | - | 1182716.3.2355_56.peg | -
DLB_GLC_GLCAASE: Deleobuvir Glucuronide beta-glucuronidase | Deleobuvir Glucuronide + H2O -> Deleobuvir + D-glucuronate + 2 H+ | cytosol | - | 1182716.3.2355_56.peg | -
DNPZ_M11_GLCAASE: Donepezil Metabolite M11 beta-glucuronidase | Donepezil Metabolite M11 + H2O -> 6-O-Desmethyldonepezil + D-glucuronate | cytosol | - | 1182716.3.2355_56.peg | -
DNPZ_M12_GLCAASE: Donepezil Metabolite M12 beta-glucuronidase | Donepezil Metabolite M12 + H2O -> 5-O-Desmethyl Donepezil + D-glucuronate | cytosol | - | 1182716.3.2355_56.peg | -
DNPZ_M13_GLCAASE: Donepezil Metabolite M13 beta-glucuronidase | Donepezil Metabolite M13 + H2O -> Donepezil Metabolite M9 + D-glucuronate | cytosol | - | 1182716.3.2355_56.peg | -
DNPZ_M14_GLCAASE: Donepezil Metabolite M14 beta-glucuronidase | Donepezil Metabolite M14 + H2O -> Donepezil Metabolite M9 + D-glucuronate | cytosol | - | 1182716.3.2355_56.peg | -
DOH_ETR_GLC_GLCAASE: Etravarine Dihydroxylated Glucuronide beta-glucuronidase | Etravarine Dihydroxylated Glucuronide + H2O -> Etravarine Dihydroxylated (M4, M5, M6) + D-glucuronate + H+ | cytosol | - | 1182716.3.2355_56.peg | -
DOH_VCZ_GLC_GLCAASE: Dihydroxyvoriconazole Glucuronide beta-glucuronidase | Dihydroxyvoriconazole Glucuronide + H2O -> Dihydroxyvoriconazole + D-glucuronate + H+ | cytosol | - | 1182716.3.2355_56.peg | -
DXO_GLC_GLCAASE: Dextrorphan O-Glucuronide beta-glucuronidase | Dextrorphan O-Glucuronide + H2O -> Dextrorphan + D-glucuronate + H+ | cytosol | - | 1182716.3.2355_56.peg | -
EFV_GLC_GLCAASE: Efavirenz Glucuronide beta-glucuronidase | Efavirenz Glucuronide + H2O -> Efavirenz + D-glucuronate + H+ | cytosol | - | 1182716.3.2355_56.peg | -
ELTR_GLC_GLCAASE: Eltrombopag Glucuronide (M2) beta-glucuronidase | Eltrombopag Glucuronide (M2) + H2O -> Eltrombopag + D-glucuronate + H+ | cytosol | - | 1182716.3.2355_56.peg | -
ELTR_M4_GLCAASE: Eltrombopag M4 (Glucuronide Conjugate) beta-glucuronidase | Eltrombopag M4 (Glucuronide Conjugate) + H2O -> D-glucuronate + H+ + Sb_Y (Intermediate Of M4) | cytosol | - | 1182716.3.2355_56.peg | -
ESTRADIOLGLC_GLCAASE: Estradiol-17-glucuronide beta-glucuronidase | 17beta-estradiol 3-glucosiduronic acid + H2O -> Estradiol c + D-glucuronate + H+ | cytosol | - | 1182716.3.2355_56.peg | -
ESTRIOLGLC_GLCAASE: Estriol-16-glucuronide beta-glucuronidase | 16-Glucuronide-estriol + H2O -> Estriol c + D-glucuronate + H+ | cytosol | - | 1182716.3.2355_56.peg | -
ESTRONEGLC_GLCAASE: Estrone-3-glucuronide beta-glucuronidase | estrone 3-glucosiduronic acid + H2O -> Estrone cytosol + D-glucuronate + H+ | cytosol | - | 1182716.3.2355_56.peg | -
EZTMB_GLC_GLCAASE: Ezetimibe Glucuronide beta-glucuronidase | Ezetimibe Glucuronide + H2O -> Ezetimibe + D-glucuronate | cytosol | - | 1182716.3.2355_56.peg | -
FCSND: Cytosine Deaminase (5-Fluorocytosine) | 5-Fluorocytosine + H2O + H+ -> 5-Fluorouracil + Ammonium | cytosol | - | 1182716.3.878.peg | -
FCSNDepp: Cytosine Deaminase (5-Fluorocytosine), periplasmatic | 5-Fluorocytosine + H2O + H+ -> 5-Fluorouracil + Ammonium | periplasm | - | - | -
FVSGLUC_GLCAASE: fluvstatin-glucuronide beta-glucuronidase | fluvstatin-glucuronide + H2O -> fluvastatin + D-glucuronate | cytosol | - | 1182716.3.2355_56.peg | -
FVSTETGLU_GLCAASE: des-isopropyl-dihydro-fluvastatin-tetranor-glucuronide beta-glucuronidase | des-isopropyl-dihydro-fluvastatin-tetranor-glucuronide + H2O -> des-isopropyl-dihydro-fluvastatin-tetranor + D-glucuronate | cytosol | - | 1182716.3.2355_56.peg | -
GLTMN_GLC_GLCAASE: Galantamine Glucuronide beta-glucuronidase | Galantamine Glucuronide + H2O -> D-glucuronate + Galantamine | cytosol | - | 1182716.3.2355_56.peg | -
GMFL_GLC_GLCAASE: Gemfibrozil 1-O-Beta-Glucuronide beta-glucuronidase | Gemfibrozil 1-O-Beta-Glucuronide + H2O -> D-glucuronate + Gemfibrozil + H+ | cytosol | - | 1182716.3.2355_56.peg | -
GMFL_MIII_GLC_GLCAASE: M3 Glucuronide beta-glucuronidase | M3 Glucuronide + H2O -> D-glucuronate + Gemfibrozil M3 (Benzoic Acid Metabolite) + H+ | cytosol | - | 1182716.3.2355_56.peg | -
GMFL_MII_GLC_GLCAASE: M2 Glucuronide beta-glucuronidase | M2 Glucuronide + H2O -> D-glucuronate + Gemfibrozil M2 (Benzyl Alcohol Metabolite) + H+ | cytosol | - | 1182716.3.2355_56.peg | -
GMFL_MI_GLC_GLCAASE: M1 Glucuronide beta-glucuronidase | M1 Glucuronide + H2O -> D-glucuronate + Gemfibrozil M1 (4-Ring Hydroxylated Metabolite) + H+ | cytosol | - | 1182716.3.2355_56.peg | -
GTACMP_GLCAASE: glucuronide-thiomethyl-acetaminophen conjugate beta-glucuronidase | glucuronide-thiomethyl-acetaminophen conjugate + H2O -> D-glucuronate + thiomethyl-conjugate-acetaminophen | cytosol | - | 1182716.3.2355_56.peg | -
HKtpp: H+/K+ Gastric/Non-Gastric P-ATPase And ABC ATPase, periplasmatic | ATP [cytosol] + H2O [cytosol] + potassium [periplasm] -> ADP [cytosol] + H+ [periplasm] + potassium [cytosol] + phosphate [cytosol] | several | 3.6.3.10, 3.6.3.12 | - | -
HST_37_DIGLC_GLCAASE: Hesperetin 3 7-Diglucuronide beta-glucuronidase | H2O + Hesperetin 3,7-Diglucuronide -> D-glucuronate + Hesperetin 7-O-Glucuronide (Aglycone Of Hesperidin) | cytosol | - | 1182716.3.2355_56.peg | -
HST_7_GLC_GLCAASE: Hesperetin 7-O-Glucuronide (Aglycone Of Hesperidin) beta-glucuronidase | H2O + Hesperetin 7-O-Glucuronide (Aglycone Of Hesperidin) -> D-glucuronate + Hesperetin | cytosol | - | 1182716.3.2355_56.peg | -
HST_37_DIGLC_GLCAASE2: Hesperetin 3 7-Diglucuronide beta-glucuronidase | H2O + Hesperetin 3,7-Diglucuronide -> D-glucuronate + Hesperetin 3-O-Glucuronide (Aglycone Of Hesperidin) | cytosol | - | 1182716.3.2355_56.peg | -
HST_3_GLC_GLCAASE: Hesperetin 3-O-Glucuronide (Aglycone Of Hesperidin) beta-glucuronidase | H2O + Hesperetin 3-O-Glucuronide (Aglycone Of Hesperidin) -> D-glucuronate + Hesperetin | cytosol | - | 1182716.3.2355_56.peg | -
HST_3GLC_7S_GLCAASE: Hesperetin 3-O-Glucuronide 7-Sulfate beta-glucuronidase | H2O + Hesperetin 3-O-Glucuronide 7-Sulfate -> D-glucuronate + H+ + Hesperetin 7-O-Sulfate | cytosol | - | 1182716.3.2355_56.peg | -
HST_7GLC_3S_GLCAASE: Hesperetin 7-O-Glucuronide 3-Sulfate beta-glucuronidase | H2O + Hesperetin 7-O-Glucuronide 3-Sulfate -> D-glucuronate + H+ + Hesperetin 3-O-Sulfate | cytosol | - | 1182716.3.2355_56.peg | -
IBUPGLUC_GLCAASE: ibuprofen acyl glucuronide beta-glucuronidase | H2O + ibuprofen acyl glucuronide -> D-glucuronate + H+ + ibuprofen-S | cytosol | - | 1182716.3.2355_56.peg | -
IMN_GLC_GLCAASE: Indomethacin Glucuronide beta-glucuronidase | H2O + Indomethacin Glucuronide -> D-glucuronate + H+ + Indomethacin | cytosol | - | 1182716.3.2355_56.peg | -
INV_M1_GLCAASE: Indanyl Glucuronide M1 beta-glucuronidase | H2O + Indanyl Glucuronide M1 -> D-glucuronate + H+ + Indinavir | cytosol | - | 1182716.3.2355_56.peg | -
ISNZDAc: 5-aminosalicylic acid acetylation | Acetyl-CoA + Isoniazid <-> N-Acetylisoniazid + CoA | cytosol | - | 1182716.3.2229_48.peg | -
ISOSORBIDE_5MN_GLC_GLCAASE: Isosorbide 5-Mononitrate 2-Beta-D-Glucuronide beta-glucuronidase | H2O + Isosorbide 5-Mononitrate 2-Beta-D-Glucuronide -> D-glucuronate + Isosorbide 5-Mononitrate | cytosol | - | 1182716.3.2355_56.peg | -
KPROFEN_GLC_GLCAASE: Ketoprofen Glucuronide beta-glucuronidase | H2O + Ketoprofen Glucuronide -> D-glucuronate + H+ + Ketoprofen (2-(3-Benzoylphenyl)Propionic Acid) | cytosol | - | 1182716.3.2355_56.peg | -
LSTN1GLUC_GLCAASE: Losartan-N1-glucuronide beta-glucuronidase | H2O + Losartan-N1-glucuronide -> D-glucuronate + H+ + Losartan | cytosol | - | 1182716.3.2355_56.peg | -
LSTNM4_GLCAASE: Losartan-M4 (glucuronide derivative) beta-glucuronidase | H2O + Losartan-M4 (glucuronide derivative) -> D-glucuronate + H+ + Losartan-E3174/ losartan-M6 | cytosol | - | 1182716.3.2355_56.peg | -
LSTNM7_GLCAASE: Losartan-N2-glucuronide / Losartan-M7 beta-glucuronidase | H2O + Losartan-N2-glucuronide / Losartan-M7 -> D-glucuronate + H+ + Losartan | cytosol | - | 1182716.3.2355_56.peg | -
MDZGLC_GLCAASE: Midazolam-glucuronide beta-glucuronidase | H2O + Midazolam-Glucuronide -> D-glucuronate + H+ + Midazolam | cytosol | - | 1182716.3.2355_56.peg | -
MDZ_GLC_GLCAASE: Midazolam Glucuronide beta-glucuronidase | H2O + Midazolam Glucuronide -> D-glucuronate + Midazolam | cytosol | - | 1182716.3.2355_56.peg | -
MISO_GLC_GLCAASE: Misonidazole Glucuronide beta-glucuronidase | H2O + Misonidazole Glucuronide -> D-glucuronate + Misonidazole | cytosol | - | 1182716.3.2355_56.peg | -
MRPHN_3GLC_GLCAASE: Morphine 3-Glucuronide beta-glucuronidase | H2O + Morphine 3-Glucuronide -> D-glucuronate + H+ + Morphine | cytosol | - | 1182716.3.2355_56.peg | -
MRPHN_6GLC_GLCAASE: Morphine 6-Glucuronide beta-glucuronidase | H2O + Morphine 6-Glucuronide -> D-glucuronate + H+ + Morphine | cytosol | - | 1182716.3.2355_56.peg | -
MTZ_GLC_GLCAASE: Metronidazole Beta-D-Glucuronide beta-glucuronidase | H2O + Metronidazole Beta-D-Glucuronide -> D-glucuronate + Metronidazole | cytosol | - | 1182716.3.2355_56.peg | -
NSLDP_M5_GLC_GLCAASE: Nisoldipine (M5) Glucuronide beta-glucuronidase | H2O + Nisoldipine (M5) Glucuronide -> D-glucuronate + H+ + Nisoldipine (M5) | cytosol | - | 1182716.3.2355_56.peg | -
NVERP_GLC_GLCAASE: Norverapamil Glucuronide beta-glucuronidase | H2O + H+ + Norverapamil Glucuronide -> D-glucuronate + Norverapamil | cytosol | - | 1182716.3.2355_56.peg | -
NVERPtepp: beta-glucuronidase reaction product export Norverapamil, periplasmatic | Norverapamil [cytosol] -> Norverapamil [periplasm] | several | - | - | -
NZP_NRepp: Nitrazepam Microbiota nitroreduction, periplasmatic | 3 H+ [periplasm] + 3 NADPH [cytosol] + Nitrazepam, Benzalin, Neozepam [periplasm] <-> 7-Amino Nitrozepam [periplasm] + 2 H2O [periplasm] + 3 NADP+ [cytosol] | several | - | - | -
N_OH_PHTN_GLC_GLCAASE: N-Hydroxylated Phenacetin Glucuronide beta-glucuronidase | N-Hydroxylated Phenacetin Glucuronide + H2O -> N-Hydroxylated Phenacetin + D-glucuronate | cytosol | - | 1182716.3.2355_56.peg | -
ODSM_EGLTMN_GLC_GLCAASE: O-Desmethylepigalantamine Glucuronide beta-glucuronidase | H2O + O-Desmethylepigalantamine Glucuronide -> D-glucuronate + O-Desmethylepigalantamine | cytosol | - | 1182716.3.2355_56.peg | -
ODSM_GLTMN_GLC_GLCAASE: O-Desmethylgalantamine Glucuronide beta-glucuronidase | H2O + O-Desmethylgalantamine Glucuronide -> D-glucuronate + O-Desmethylgalantamine | cytosol | - | 1182716.3.2355_56.peg | -
OH_ETR_GLC_GLCAASE: Etravarine Monohydroxylated Glucuronide (M7) beta-glucuronidase | H2O + Etravarine Monohydroxylated Glucuronide (M7) -> D-glucuronate + H+ + Etravarine Monohydroxylated (M1, M2, M3) | cytosol | - | 1182716.3.2355_56.peg | -
OH_PBL_GLC_GLCAASE: Phenobarbital O-Glucuronide beta-glucuronidase | H2O + Phenobarbital O-Glucuronide -> D-glucuronate + P-Hydroxyphenobarbital | cytosol | - | 1182716.3.2355_56.peg | -
PHPPA_GLC_GLCAASE: 3-(3-Hydroxyphenyl)Propionate Glucuronide beta-glucuronidase | H2O + 3-(3-Hydroxyphenyl)Propionate Glucuronide -> D-glucuronate + p-hydroxyphenylpropionic acid | cytosol | - | 1182716.3.2355_56.peg | -
PHTN_GLC_GLCAASE: Phenacetin Glucuronide beta-glucuronidase | H2O + Phenacetin Glucuronide -> N-Hydroxylated Phenacetin + D-glucuronate | cytosol | - | 1182716.3.2355_56.peg | -
PROB_GLC_GLCAASE: Probenecid Acyl Beta-D-Glucuronide beta-glucuronidase | H2O + Probenecid Acyl Beta-D-Glucuronide -> D-glucuronate + H+ + Probenecid | cytosol | - | 1182716.3.2355_56.peg | -
PRONT_GLC_GLCAASE: Prontosil Glucuronide beta-glucuronidase | H2O + Prontosil Glucuronide -> D-glucuronate + Prontosil | cytosol | - | 1182716.3.2355_56.peg | -
PROPL_GLC_GLCAASE: Propranolol Glucuronide beta-glucuronidase | H2O + Propranolol Glucuronide -> D-glucuronate + Propranolol | cytosol | - | 1182716.3.2355_56.peg | -
PRX_MII_GLC_GLCAASE: Paroxetine Mii Glucuronide beta-glucuronidase | H2O + Paroxetine Mii Glucuronide -> D-glucuronate + H+ + Paroxetine Mii | cytosol | - | 1182716.3.2355_56.peg | -
PRX_MI_GLC_GLCAASE: Paroxetine Mi Glucuronide beta-glucuronidase | H2O + Paroxetine Mi Glucuronide -> D-glucuronate + H+ + Paroxetine Mi | cytosol | - | 1182716.3.2355_56.peg | -
PTVSTGLUC_GLCAASE: pitavastatin-glucuronide beta-glucuronidase | 2 H2O + pitavastatin-glucuronide -> 2 D-glucuronate + 2 H+ + pitavastatin | cytosol | - | 1182716.3.2355_56.peg | -
PVSGLUC_GLCAASE: pravastatin glucuronide beta-glucuronidase | H2O + pravastatin glucuronide -> D-glucuronate + pravastatin | cytosol | - | 1182716.3.2355_56.peg | -
R406_GLC_GLCAASE: Lactam N-Glucuronide Of R406 beta-glucuronidase | H2O + Lactam N-Glucuronide Of R406 -> D-glucuronate + H+ + R406 | cytosol | - | 1182716.3.2355_56.peg | -
R529_GLC_GLCAASE: Glucuronide R529 beta-glucuronidase | H2O + Glucuronide R529 -> D-glucuronate + H+ + R529 | cytosol | - | 1182716.3.2355_56.peg | -
REGFNB_GLC_GLCAASE: Regorafenib-glucuronide beta-glucuronidase | H2O + regorafenib-N-ß-glucuronide -> D-glucuronate + H+ + Regorafenib | cytosol | - | 1182716.3.2355_56.peg | -
REP_GLC_GLCAASE: Repaglinide Acyl-Beta-D-Glucuronide beta-glucuronidase | H2O + Repaglinide Acyl-Beta-D-Glucuronide -> D-glucuronate + H+ + Repaglinide | cytosol | - | 1182716.3.2355_56.peg | -
RPN_104557_CB_GLC_GLCAASE: SKF 104557 Carbamyl Glucuronide beta-glucuronidase | H2O + SKF 104557 Carbamyl Glucuronide -> CO2 + D-glucuronate + H+ + SKF 104557 (N-Despropyl Ropinirole) | cytosol | - | 1182716.3.2355_56.peg | -
RPN_96990_GLC_GLCAASE: SKF 96990 Glucuronide beta-glucuronidase | H2O + SKF 96990 Glucuronide -> D-glucuronate + SKF 96990 | cytosol | - | 1182716.3.2355_56.peg | -
RPN_OH_GLC_GLCAASE: SKF 89124 Glucuronide beta-glucuronidase | H2O + SKF 89124 Glucuronide -> D-glucuronate + Hydroxy Ropinirole | cytosol | - | 1182716.3.2355_56.peg | -
RSVGLUC_GLCAASE: rosuvastatin-glucuronide beta-glucuronidase | 2 H2O + rosuvastatin-glucuronide -> 2 D-glucuronate + 2 H+ + rosuvastatin | cytosol | - | 1182716.3.2355_56.peg | -
R_6OH_WARF_GLC_GLCAASE: R-6-Hydroxywarfarin Glucuronate beta-glucuronidase | R-6-Hydroxywarfarin Glucuronate + H2O -> R-6-Hydroxywarfarin + D-glucuronate + 2 H+ | cytosol | - | 1182716.3.2355_56.peg | -
R_7OH_WARF_GLC_GLCAASE: R-7-Hydroxy Warfarin Glucuronate beta-glucuronidase | R-7-Hydroxy Warfarin Glucuronate + H2O -> R-7-Hydroxywarfarin + D-glucuronate + 2 H+ | cytosol | - | 1182716.3.2355_56.peg | -
R_8OH_WARF_GLC_GLCAASE: R-8-Hydroxywarfarin Glucuronate beta-glucuronidase | R-8-Hydroxywarfarin Glucuronate + H2O -> R-8-Hydroxywarfarin + D-glucuronate + 2 H+ | cytosol | - | 1182716.3.2355_56.peg | -
SCH_488128_GLCAASE: SCH 488128 beta-glucuronidase | H2O + SCH 488128 -> Ezetimibe + D-glucuronate | cytosol | - | 1182716.3.2355_56.peg | -
SCH_57871_GLC_GLCAASE: SCH 57871 Glucuronide beta-glucuronidase | H2O + SCH 57871 Glucuronide -> D-glucuronate + SCH 57871 | cytosol | - | 1182716.3.2355_56.peg | -
SELRdmqpp: Selenate reductase (2-demethylmenaquinone), periplasmatic | 2-Demethylmenaquinol 8 [cytosol] + selenate [periplasm] -> 2-Demethylmenaquinone 8 [cytosol] + H2O [periplasm] + selenite [periplasm] | several | - | - | -
SELRmqpp: Selenate reductase (Menaquinol), periplasmatic | Menaquinol 8 [cytosol] + selenate [periplasm] -> H2O [periplasm] + Menaquinone 8 [cytosol] + selenite [periplasm] | several | - | - | -
SFND_1689_GLC_GLCAASE: Nw 1689 Acyl Glucuronide beta-glucuronidase | H2O + Nw 1689 Acyl Glucuronide -> D-glucuronate + H+ + Nw 1689 (N-Dealkylated Safinamide) | cytosol | - | 1182716.3.2355_56.peg | -
SFTZ_GLC_GLCAASE: Sulfathiazole Glucuronide beta-glucuronidase | H2O + Sulfathiazole Glucuronide -> D-glucuronate + Sulfathiazole | cytosol | - | 1182716.3.2355_56.peg | -
SIMVGLUC_GLCAASE: simvastatin-acyl-glucuronide beta-glucuronidase | H2O + simvastatin-acyl-glucuronide -> D-glucuronate + H+ + simvastatin dihydroxy acid form | cytosol | - | 1182716.3.2355_56.peg | -
SMAP_GLC_GLCAASE: 2-Sulfamoylacetylphenol Glucuronide beta-glucuronidase | H2O + 2-Sulfamoylacetylphenol Glucuronide -> D-glucuronate + H+ + 2-Sulfamoylacetylphenol | cytosol | - | 1182716.3.2355_56.peg | -
SN38G_GLCAASE: SN38 glucuronide beta-glucuronidase | H2O + SN38 glucuronide -> D-glucuronate + H+ + SN-38 | cytosol | - | 1182716.3.2355_56.peg | -
SPZ_GLC_GLCAASE: Sulfinpyrazone Glucuronide beta-glucuronidase | H2O + Sulfinpyrazone Glucuronide -> D-glucuronate + Sulfinpyrazone | cytosol | - | 1182716.3.2355_56.peg | -
SPZ_SFN_GLC_GLCAASE: Sulfinpyrazone Sulfone Glucuronide beta-glucuronidase | H2O + Sulfinpyrazone Sulfone Glucuronide -> D-glucuronate + Sulfinpyrazone Sulfone | cytosol | - | 1182716.3.2355_56.peg | -
STG_M3_GLCAASE: Sitagliptin M3 (Ether Glucuronide Conjugate Of A Hydroxylated Derivative) beta-glucuronidase | H2O + Sitagliptin M3 (Ether Glucuronide Conjugate Of A Hydroxylated Derivative) -> D-glucuronate + Sitagliptin | cytosol | - | 1182716.3.2355_56.peg | -
STG_M4_GLCAASE: Sitagliptin M4 (N-Carbomyl Glucuronide Conjugate) beta-glucuronidase | H2O + H+ + Sitagliptin M4 (N-Carbomyl Glucuronide Conjugate) -> CO2 + D-glucuronate + Sitagliptin | cytosol | - | 1182716.3.2355_56.peg | -
S_4OH_WARF_GLC_GLCAASE: S-4-Hydroxywarfarin Glucuronate beta-glucuronidase | S-4-Hydroxywarfarin Glucuronate + H2O -> S-4-Hydroxywarfarin + D-glucuronate + 2 H+ | cytosol | - | 1182716.3.2355_56.peg | -
S_6OH_WARF_GLC_GLCAASE: S-6-Hydroxywarfarin Glucuronate beta-glucuronidase | S-6-Hydroxywarfarin Glucuronate + H2O -> S-6-Hydroxywarfarin + D-glucuronate + 2 H+ | cytosol | - | 1182716.3.2355_56.peg | -
TAT_GLCAASE: N-(2-Methyl-3-Chlorophenyl)-Anthranilic Acid beta-glucuronidase | H2O + N-(2-Methyl-3-Chlorophenyl)-Anthranilic Acid -> D-glucuronate + H+ + Tolfenamic Acid | cytosol | - | 1182716.3.2355_56.peg | -
TGZ_GLC_GLCAASE: Troglitazone Glucuronide beta-glucuronidase | H2O + Troglitazone Glucuronide -> D-glucuronate + Troglitazone | cytosol | - | 1182716.3.2355_56.peg | -
THD2pp: NAD(P) transhydrogenase, periplasmatic | 2 H+ [periplasm] + NADH [cytosol] + NADP+ [cytosol] -> 2 H+ [cytosol] + NAD+ [cytosol] + NADPH [cytosol] | several | 1.6.1.1 | - | -
TLF_A_M1_GLCAASE: N-(2-Hydroxymethyl-3-Chlorophenyl)-Anthranilic Acid beta-glucuronidase | H2O + N-(2-Hydroxymethyl-3-Chlorophenyl)-Anthranilic Acid -> D-glucuronate + H+ + Tolfenamic Acid 2 | cytosol | - | 1182716.3.2355_56.peg | -
TLF_A_M2_GLCAASE: N-(2-Hydroxymethyl-3-Chloro-4-Hydroxyphenyl)-Anthranilic Acid beta-glucuronidase | H2O + N-(2-Hydroxymethyl-3-Chloro-4-Hydroxyphenyl)-Anthranilic Acid -> D-glucuronate + H+ + Tolfenamic Acid 2A | cytosol | - | 1182716.3.2355_56.peg | -
TLF_A_M3_GLCAASE: N-(2-Formyl-3-Chlorophenyl) Anthranilic Acid beta-glucuronidase | H2O + N-(2-Formyl-3-Chlorophenyl) Anthranilic Acid -> D-glucuronate + H+ + Tolfenamic Acid 3 | cytosol | - | 1182716.3.2355_56.peg | -
TLF_A_M4A_GLCAASE: Tolfenamic Acid M4A beta-glucuronidase | H2O + Tolfenamic Acid M4A -> D-glucuronate + H+ + Tolfenamic Acid 1A | cytosol | - | 1182716.3.2355_56.peg | -
TLF_A_M4_GLCAASE: N-(2-Methyl-3- Chloro-4-Hydroxyphenyl)-Anthranilic Acid beta-glucuronidase | H2O + N-(2-Methyl-3- Chloro-4-Hydroxyphenyl)-Anthranilic Acid -> D-glucuronate + H+ + Tolfenamic Acid 1A | cytosol | - | 1182716.3.2355_56.peg | -
TLF_A_M5A_GLCAASE: Tolfenamic Acid M5A beta-glucuronidase | H2O + Tolfenamic Acid M5A -> D-glucuronate + Tolfenamic Acid 1B | cytosol | - | 1182716.3.2355_56.peg | -
TLF_A_M5B_GLCAASE: Tolfenamic Acid M5B beta-glucuronidase | H2O + Tolfenamic Acid M5B -> D-glucuronate + N-(2-Methyl-3-Chloro-5-Hydroxyphenyl)-Anthranilic Acid | cytosol | - | 1182716.3.2355_56.peg | -
TLF_A_M5_GLCAASE: N-(2-Methyl-3-Chloro-5-Hydroxyphenyl)-Anthranilic Acid beta-glucuronidase | H2O + N-(2-Methyl-3-Chloro-5-Hydroxyphenyl)-Anthranilic Acid -> D-glucuronate + H+ + Tolfenamic Acid 1B | cytosol | - | 1182716.3.2355_56.peg | -
TLF_A_M6_GLCAASE: N-(2-Carboxy-3-Chlorophenyl)-Anthranilic Acid beta-glucuronidase | H2O + N-(2-Carboxy-3-Chlorophenyl)-Anthranilic Acid -> D-glucuronate + H+ + Tolfenamic Acid 4 | cytosol | - | 1182716.3.2355_56.peg | -
TLF_A_M9_GLCAASE: N-(2-Methyl-3-Chloro-4-Metoxyphenyl)-Anthranilic Acid beta-glucuronidase | H2O + N-(2-Methyl-3-Chloro-4-Metoxyphenyl)-Anthranilic Acid -> D-glucuronate + H+ + Tolfenamic Acid 1X | cytosol | - | 1182716.3.2355_56.peg | -
TLMS_GLC_GLCAASE: Telmisartan Glucuronide beta-glucuronidase | H2O + Telmisartan Glucuronide -> D-glucuronate + H+ + Telmisartan | cytosol | - | 1182716.3.2355_56.peg | -
TOLCP_AC_GLC_GLCAASE: Tolcapone N-Acetyl Amino Glucuronide beta-glucuronidase | H2O + Tolcapone N-Acetyl Amino Glucuronide -> D-glucuronate + Tolcapone N-Acetyl Amino Metabolite | cytosol | - | 1182716.3.2355_56.peg | -
TOLCP_AM_GLC_GLCAASE: Tolcapone Amine Glucuronide beta-glucuronidase | H2O + Tolcapone Amine Glucuronide -> D-glucuronate + Tolcapone Amine Derivative | cytosol | - | 1182716.3.2355_56.peg | -
TOLCP_GLC_GLCAASE: Tolcapone 3-Beta-D-Glucuronide beta-glucuronidase | H2O + Tolcapone 3-Beta-D-Glucuronide -> D-glucuronate + Tolcapone | cytosol | - | 1182716.3.2355_56.peg | -
TPNO_1GLC_4G_GLCAASE: Tempol 1-O-Glucuronide And 4-O-Glucoside beta-glucuronidase | H2O + Tempol 1-O-Glucuronide And 4-O-Glucoside -> D-glucuronate + H+ + Tempol 4-O-Glucoside | cytosol | - | 1182716.3.2355_56.peg | -
TPNO_4GLC_GLCAASE: Tempol 4-O-Glucuronide beta-glucuronidase | H2O + Tempol 4-O-Glucuronide -> D-glucuronate + H+ + Tempol Hydroxylamine | cytosol | - | 1182716.3.2355_56.peg | -
TSACMGLUC_GLCAASE: thiomethyl-sulphoxide-acetaminophen-glucuronide beta-glucuronidase | H2O + thiomethyl-sulphoxide-acetaminophen-glucuronide -> D-glucuronate + thiomethyl-sulphoxide-conjugate-acetaminophen | cytosol | - | 1182716.3.2355_56.peg | -
ELTR_M3_GLCAASE: Eltrombopag M3 (Glucuronide Conjugate) beta-glucuronidase | 2 S-Adenosyl-L-homocysteine + Eltrombopag M3 (Glucuronide Conjugate) + 4 H+ + 2 NADH -> 2 S-Adenosyl-L-methionine + D-glucuronate + 2 NAD+ + Sb-611855 (Intermediate Of M3) | cytosol | - | 1182716.3.2355_56.peg | -
GLC3MEACP_GLCAASE: glucuronide-conjugate of 3-methoxy-acetaminophen beta-glucuronidase | S-Adenosyl-L-methionine + glucuronide-conjugate of 3-methoxy-acetaminophen + H2O -> 3-methoxy-acetaminophen + S-Adenosyl-L-homocysteine + D-glucuronate + H+ | cytosol | - | 1182716.3.2355_56.peg | -

Genes: 1182716.3.2355_56.peg, 1182716.3.3049_36.peg, 1182716.3.2229_48.peg, 1182716.3.878.peg